One subsystem of Luo2022 - iLJ1162-genome-scale metabolic network Shewanella oneidensis MR-1 (matthew169169/aivc), a genome-scale metabolic model of Shewanella oneidensis MR-1: 12 reactions and 10 genes.
The model file names no subsystems; reactions are grouped by the subsystem or pathway that their identifiers have in BiGG, VMH, KEGG or MetaCyc, so a group may be only a fragment of its pathway.

1. (S)-malate:NAD+ oxidoreductase, EC 1.1.1.37
   NAD + L-Malate <-> NADH + Oxaloacetate + H+  (cytosol)
   Genes: SO_0770

2. acetyl CoA oxaloacetate C acetyltransferase thioester hydrolysing, EC 2.3.3.3
   H2O + Acetyl-CoA + Oxaloacetate -> CoA + H+ + Citrate  (cytosol)
   Genes: SO_1926

3. citrate hydro lyase cis aconitate forming, EC 4.2.1.3
   Citrate -> H2O + cis-Aconitate  (cytosol)
   Genes: SO_0432

4. isocitrate hydro lyase cis aconitate forming, EC 4.2.1.3
   H2O + cis-Aconitate -> Isocitrate  (cytosol)
   Genes: SO_0432

5. Isocitrate:NAD+ oxidoreductase (decarboxylating), EC 1.1.1.41
   NAD + Isocitrate -> NADH + CO2 + 2-Oxoglutarate  (cytosol)
   Genes: SO_1538

6. 2-Oxoglutarate:Thiamin diphosphate 2-oxidoreductase(decarboxylating, EC 1.2.4.2
   2-Oxoglutarate + TPP + H+ -> CO2 + 3-Carboxy-1-hydroxypropyl-ThPP  (cytosol)
   Genes: SO_1930

7. 3-Carboxy-1-hydroxypropyl-ThPP:lipoamde, EC 1.2.4.2
   Lipoamide + 3-Carboxy-1-hydroxypropyl-ThPP <-> TPP + S-Succinyldihydrolipoamide  (cytosol)
   Genes: SO_1930

8. succinyl-CoA:enzyme N6-(dihydrolipoyl)lysine S-succinyltransferase, EC 2.3.1.61
   Succinyl-CoA + Dihydrolipoamide <-> CoA + S-Succinyldihydrolipoamide  (cytosol)
   Genes: SO_1931

9. Isocitrate:NADP+ oxidoreductase (decarboxylating), EC 1.1.1.42
   NADP + Isocitrate <-> NADPH + H+ + Oxalosuccinate  (cytosol)
   Genes: SO_2629

10. oxalosuccinate carboxy lyase 2 oxoglutarate forming, EC 1.1.1.42
   H+ + Oxalosuccinate -> CO2 + 2-Oxoglutarate  (cytosol)
   Genes: SO_2629

11. Succinate:CoA ligase (ADP-forming), EC 6.2.1.5
   ATP + CoA + Succinate <-> ADP + Phosphate + Succinyl-CoA  (cytosol)
   Genes: SO_1932 and SO_1933

12. S malate hydro lyase fumarate forming, EC 4.2.1.2
   L-Malate <-> H2O + Fumarate  (cytosol)
   Genes: SO_2222

Genes: SO_2629, SO_1930, SO_1931, SO_0770, SO_1932, SO_1933, SO_1538, SO_2222, SO_0432, SO_1926

Subsystem: Citrate cycle (TCA cycle)